L-cysteine biosynthesis VII (from S-sulfo-L-cysteine) in an organism or community that the file does not name
Subsystem of output_orthofinder_from_UTI89 (PaulineGHG/aucomana), a genome-scale metabolic model of an organism or community that the file does not name. It holds 3 reactions and 3 genes.

1. serine acetyltransferase
   L-serine + acetyl-CoA → O-acetyl-L-serine + CoA  (cytosol)
   Genes: ECIAI1_3780

2. cysteine synthase B
   O-acetyl-L-serine + thiosulfate ⇌ H+ + S-sulfo-L-cysteine + acetate  (cytosol)
   Genes: ECIAI1_2478

3. disulfide bond formation protein B
   S-sulfo-L-cysteine + a glutaredoxin dithiol → L-cysteine + sulfite + an oxidized glutaredoxin + H+  (cytosol)
   Genes: ECIAI1_1202